One subsystem of bin_151 (msysbio/microbetag), a genome-scale metabolic model of an organism or community that the file does not name: 5 reactions and 5 genes.
The model file names no subsystems; reactions are grouped by the subsystem or pathway that their identifiers have in BiGG, VMH, KEGG or MetaCyc, so a group may be only a fragment of its pathway.

1. Nicotinate-mononucleotide adenylyltransferase, EC 6.3.5.1
   ATP + Deamino-NAD+ + L-Glutamine + H2O -> AMP + L-Glutamate + H+ + NAD+ + Diphosphate  (cytosol)
   Genes: c_000000047270_8

2. Nicotinamide ribonucleotide phosphohydrolase, EC 3.1.3.-, 3.1.3.5
   H2O + NMN -> Phosphate + N Ribosylnicotinamide  (cytosol)
   Genes: c_000000351363_4

3. Purine nucleoside phosphorylase, EC 2.4.2.1
   Phosphate + N Ribosylnicotinamide <-> H+ + Nicotinamide + Alpha-D-Ribose 1-phosphate  (cytosol)
   Genes: c_000000036731_17 or c_000000072778_4 or c_000000238214_3

4. Nucleotide phosphatase, EC 2.4.2.1
   H+ + Nicotinate + Alpha-D-Ribose 1-phosphate -> Nicotinate D-ribonucleoside + Phosphate  (cytosol)
   Genes: c_000000072778_4

5. 5'-nucleotidase, EC 3.1.3.-, 3.1.3.5
   H2O + Nicotinate D-ribonucleotide -> Nicotinate D-ribonucleoside + Phosphate  (cytosol)
   Genes: c_000000351363_4

Genes: c_000000047270_8, c_000000351363_4, c_000000072778_4, c_000000036731_17, c_000000238214_3

Subsystem: NAD Metabolism